A KEGG organism pathway
Organism: Leptolyngbya sp. IPPAS B-1204 (Prokaryotes > Bacteria > Cyanobacteriota > Leptolyngbya)
Genes are placed on KEGG's reference pathway by orthology. The organism may not use every step.
Only part of this genome's gene assignments is listed here.

Genes
dnaB (EDM05_64325): replicative DNA helicase [K02314; EC 5.6.2.3]
polA (EDM05_68100): DNA polymerase I [K02335; EC 2.7.7.7]
dnaN (EDM05_031825): DNA polymerase III subunit beta [K02338; EC 2.7.7.7]
EDM05_027010: 3'-5' exonuclease [K02342; EC 2.7.7.7]

The pathway described above: DNA replication - Leptolyngbya sp. IPPAS B-1204
KEGG pathway lepi03030
Class: Genetic Information Processing > Replication and repair
